One subsystem of mCADRE_iMiceBrain (BaloniLab/iMiceBrain), a genome-scale metabolic model of Mus musculus: 12 reactions and 10 genes.

1. 5 Aminolevulinate mitochondrial transport
   5-Amino-4-Oxopentanoate [cytoplasm] <=> 5-Amino-4-Oxopentanoate [mitochondrion]

2. Fe3+ Reduction (Ascorbate)
   L-Ascorbate + 2 Iron (Fe3+) => H+ + Dehydroascorbide + 2 Iron (Fe2+)  (extracellular)
   Genes: Cybrd1

3. Porphobilinogen synthase, EC 4.2.1.24
   2 5-Amino-4-Oxopentanoate => 2 H2O + H+ + Porphobilinogen  (cytoplasm)
   Genes: Alad

4. Hydroxymethylbilane synthase, EC 2.5.1.61, 4.3.1.8
   H2O + 4 Porphobilinogen => 4 Ammonium + Hydroxymethylbilane  (cytoplasm)
   Genes: Hmbs

5. Uroporphyrinogen-III synthase, EC 4.2.1.75
   Hydroxymethylbilane => H2O + Uroporphyrinogen Iii  (cytoplasm)
   Genes: Uros

6. Uroporphyrinogen decarboxylase (uroporphyrinogen III), EC 4.1.1.37
   4 H+ + Uroporphyrinogen Iii => 4 CO2 + Coproporphyrinogen Iii  (cytoplasm)
   Genes: Urod

7. Coproporphyrinogen oxidase (O2 required), EC 1.3.3.3
   Oxygen + 2 H+ + Coproporphyrinogen Iii => 2 H2O + 2 CO2 + Protoporphyrinogen Ix  (cytoplasm)
   Genes: Cpox

8. Protoporphyrinogen IX mitochondrial transport
   Protoporphyrinogen Ix [cytoplasm] <=> Protoporphyrinogen Ix [mitochondrion]

9. Protoporphyrinogen oxidase  mitochondrial, EC 1.3.3.4
   3 Oxygen + 2 Protoporphyrinogen Ix => 6 H2O + 2 Protoporphyrin  (mitochondrion)
   Genes: Ppox

10. Ferrochelatase  mitochondrial, EC 4.99.1.1
   Iron (Fe2+) + Protoporphyrin => 2 H+ + Protoheme  (mitochondrion)
   Genes: Fech

11. Protoporphyrinogen oxidase (aerobic)
   3 Oxygen + Protoporphyrinogen Ix => 3 Hydrogen Peroxide + Protoporphyrin  (cytoplasm)
   Genes: Ppox

12. Nadh biliverdin reductase, EC 1.3.1.24
   H+ + NADH + Biliverdin => NAD+ + Bilirubin  (cytoplasm)
   Genes: Blvrb or Blvra

Subsystem: Heme synthesis